# De Novo Triacylglycerol Biosynthesis TG(20:4(5Z,8Z,11Z,14Z)/22:5(4Z,7Z,10Z,13Z,16Z)/22:5(4Z,7Z,10Z,13Z,16Z)) (SMP0076850, PW077866)

Organism: Bos taurus
Category: Metabolite Pathway / Metabolic
Propagated by homology from SMP0024908

## Description
A triglyceride (TG, triacylglycerol, TAG, or triacylglyceride) is an ester derived from glycerol and three fatty acids. Triglycerides are the main constituents of body fat in humans and other animals, as well as vegetable fat. They are also present in the blood to enable the bidirectional transference of adipose fat and blood glucose from the liver, and are a major component of human skin oils (Wikipedia). De novo biosynthesis of triglycerides is also known as the phosphatidic acid pathway, and it is mainly associated with the liver and adipose tissue. All membrane-localized enzymes are coloured dark green in the image. First, dihydroxyacetone phosphate (or glycerone phosphate) from glycolysis is used by the cytosolic enzyme glycerol-3-phosphate dehydrogenase [NAD(+)] to synthesize sn-glycerol 3-phosphate. Second, the mitochondrial outer membrane enzyme glycerol-3-phosphate acyltransferase esterifies an acyl-group to the sn-1 position of sn-glycerol 3-phosphate to form 1-acyl-sn-glycerol 3-phosphate (lysophosphatidic acid or LPA). The next three steps are localized to the endoplasmic reticulum membrane. The enzyme 1-acyl-sn-glycerol-3-phosphate acyltransferase converts LPA into phosphatidic acid (1,2-diacyl-sn-glycerol 3-phosphate) by esterifying an acyl-group to the sn-2 position of the glycerol backbone. Next, magnesium-dependent phosphatidate phosphatase catalyzes the conversion of phosphatidic acid into diacylglycerol. Last, the enzyme diacylglycerol O-acyltransferase synthesizes triacylglycerol from diacylglycerol and a fatty acyl-CoA.

## Proteins
Glycerol-3-phosphate dehydrogenase [NAD(+)], cytoplasmic (GPD1, Q5EA88); Dihydroxyacetone phosphate acyltransferase (GNPAT, A4IF87); Lipin 1 (LPIN1, E1BPE8); Diacylglycerol O-acyltransferase 1 (DGAT1, Q8MK44); 1-acyl-sn-glycerol-3-phosphate acyltransferase alpha (AGPAT1, Q95JH2)

## Metabolites
Arachidonyl-CoA; Coenzyme A; DG(20:4(5Z,8Z,11Z,14Z)/22:5(4Z,7Z,10Z,13Z,16Z)/0:0); Dihydroxyacetone phosphate; Glycerol 3-phosphate; Hydrogen Ion; LPA(20:4(5Z,8Z,11Z,14Z)/0:0); NAD; NADH; Osbondoyl-CoA; PA(20:4(5Z,8Z,11Z,14Z)/22:5(4Z,7Z,10Z,13Z,16Z)); Phosphate; TG(20:4(5Z,8Z,11Z,14Z)/22:5(4Z,7Z,10Z,13Z,16Z)/22:5(4Z,7Z,10Z,13Z,16Z)); Water

## Reactions and transport
1. NADH + Dihydroxyacetone phosphate + Hydrogen Ion => NAD + Glycerol 3-phosphate; catalysed by Glycerol-3-phosphate dehydrogenase [NAD(+)], cytoplasmic (GPD1)
2. Arachidonyl-CoA + Glycerol 3-phosphate => Coenzyme A + LPA(20:4(5Z,8Z,11Z,14Z)/0:0); catalysed by Dihydroxyacetone phosphate acyltransferase (GNPAT)
3. Transport: LPA(20:4(5Z,8Z,11Z,14Z)/0:0) [Mitochondrial Outer Membrane] => LPA(20:4(5Z,8Z,11Z,14Z)/0:0) [Endoplasmic Reticulum Membrane]
4. Osbondoyl-CoA + LPA(20:4(5Z,8Z,11Z,14Z)/0:0) => Coenzyme A + PA(20:4(5Z,8Z,11Z,14Z)/22:5(4Z,7Z,10Z,13Z,16Z)); catalysed by 1-acyl-sn-glycerol-3-phosphate acyltransferase alpha (AGPAT1)
5. Water + PA(20:4(5Z,8Z,11Z,14Z)/22:5(4Z,7Z,10Z,13Z,16Z)) => DG(20:4(5Z,8Z,11Z,14Z)/22:5(4Z,7Z,10Z,13Z,16Z)/0:0) + Phosphate; catalysed by Lipin 1 (LPIN1)
6. DG(20:4(5Z,8Z,11Z,14Z)/22:5(4Z,7Z,10Z,13Z,16Z)/0:0) + Osbondoyl-CoA => Coenzyme A + TG(20:4(5Z,8Z,11Z,14Z)/22:5(4Z,7Z,10Z,13Z,16Z)/22:5(4Z,7Z,10Z,13Z,16Z)); catalysed by Diacylglycerol O-acyltransferase 1 (DGAT1)

## Linked pathways
Glycolysis via Dihydroxyacetone phosphate

## References
PMID 8944226, PMID 16305752, PMID 11860120, PMID 19393038, PMID 11827942, PMID 12077321